One subsystem of AC (cumbof/muODE), a genome-scale metabolic model of an organism or community that the file does not name: 23 reactions and 11 genes.

reaction | equation | compartment | EC | gene rule | PMID
ATP:acetate phosphotransferase | ATP + Acetate <=> ADP + Acetylphosphate | cytosol | 2.7.2.1 | CP102254_1_2187 | -
acetyl-CoA:phosphate acetyltransferase | Phosphate + Acetyl-CoA <=> CoA + Acetylphosphate | cytosol | 2.3.1.8 | CP102254_1_2188 | -
Ethanol:NAD+ oxidoreductase | NAD + Ethanol <=> H+ + NADH + Acetaldehyde | cytosol | 1.1.1.1 | CP102254_1_1132 or CP102254_1_1428 or CP102254_1_157 or CP102254_1_2077 or CP102254_1_2366 or CP102254_1_777 | -
acetaldehyde:NAD+ oxidoreductase (CoA-acetylating) | NAD + CoA + Acetaldehyde <=> H+ + NADH + Acetyl-CoA | cytosol | 1.2.1.10 | - | -
Glycerol:NAD+ oxidoreductase | NAD + Glycerol <=> H+ + NADH + D-Glyceraldehyde | cytosol | 1.1.1.1 | CP102254_1_1132 or CP102254_1_1428 or CP102254_1_157 or CP102254_1_2077 or CP102254_1_2366 or CP102254_1_2567 or CP102254_1_3108 or CP102254_1_777 or CP102254_1_817 | -
butanal:NAD+ oxidoreductase (CoA-acylating) | NAD + CoA + Butanal <=> H+ + NADH + Butyryl-CoA | cytosol | 1.2.1.10 | - | -
ATP:propanoate phosphotransferase | ATP + Propionate <=> ADP + Propionyl phosphate | cytosol | 2.7.2.15, 2.7.2.1 | CP102254_1_2187 | -
Retinol:NAD+ oxidoreductase | NAD + Retinol <=> H+ + NADH + Retinal | cytosol | 1.1.1.1 | CP102254_1_1132 or CP102254_1_1428 or CP102254_1_157 or CP102254_1_2077 or CP102254_1_2366 or CP102254_1_777 | -
(R)-Mevalonate:NAD+ oxidoreductase | NADH + Mevaldate => NAD + Mevalonic acid | cytosol | 1.1.1.1 | CP102254_1_1132 or CP102254_1_1428 or CP102254_1_157 or CP102254_1_2077 or CP102254_1_2366 or CP102254_1_777 | -
Propane-1,3-diol:NAD+ 1-oxidoreductase | H+ + NADH + Propanal <=> NAD + Optal | cytosol | 1.1.1.1 | CP102254_1_1132 or CP102254_1_1428 or CP102254_1_157 or CP102254_1_2077 or CP102254_1_2366 or CP102254_1_777 | -
Phenylethylalcohol:NAD+ oxidoreductase | NAD + 2-phenylethanol <=> H+ + NADH + alpha-Tolualdehyde | cytosol | 1.1.1.1 | CP102254_1_1132 or CP102254_1_1428 or CP102254_1_157 or CP102254_1_2077 or CP102254_1_2366 or CP102254_1_777 | -
4-Hydroxyphenylethanol:NAD+ oxidoreductase | NAD + Tyrosol <=> H+ + NADH + 4-Hydroxyphenylacetaldehyde | cytosol | 1.1.1.1 | CP102254_1_1132 or CP102254_1_1428 or CP102254_1_157 or CP102254_1_2077 or CP102254_1_2366 or CP102254_1_777 | -
rxn03282 | NAD + 5beta-Cholestane-3alpha,7alpha,26-triol <=> H+ + NADH + 3alpha,7alpha-Dihydroxy-5beta-cholestan-26-al | cytosol | 1.1.1.1 | CP102254_1_1132 or CP102254_1_1428 or CP102254_1_157 or CP102254_1_2077 or CP102254_1_2366 or CP102254_1_777 | -
3,4-Dihydroxyphenylethyleneglycol:NAD+ oxidoreductase | NAD + 3,4-Dihydroxyphenylethyleneglycol <=> H+ + NADH + 3,4-Dihydroxymandelaldehyde | cytosol | 1.1.1.1 | CP102254_1_1132 or CP102254_1_1428 or CP102254_1_157 or CP102254_1_2077 or CP102254_1_2366 or CP102254_1_777 | -
3-Methylbutanol:NAD(P) oxidoreductase | NAD + Isoamyl alcohol <=> H+ + NADH + 3-Methylbutanal | cytosol | 1.1.1.1 | CP102254_1_1132 or CP102254_1_1428 or CP102254_1_157 or CP102254_1_2077 or CP102254_1_2366 or CP102254_1_777 | -
1-hydroxymethylnaphthalene:NAD+ oxidoreductase | NAD + 1-Naphthalenemethanol <=> H+ + NADH + 1-Naphthaldehyde | cytosol | 1.1.1.1 | CP102254_1_1132 or CP102254_1_1428 or CP102254_1_157 or CP102254_1_2077 or CP102254_1_2366 or CP102254_1_777 | -
(2-naphthyl)methanol:NAD+ oxidoreductase | NAD + (2-Naphthyl)methanol <=> H+ + NADH + 2-Naphthaldehyde | cytosol | 1.1.1.1 | CP102254_1_1132 or CP102254_1_1428 or CP102254_1_157 or CP102254_1_2077 or CP102254_1_2366 or CP102254_1_777 | -
Trichloroethanol:NAD+ oxidoreductase | H+ + NADH + Chloral hydrate => H2O + NAD + Trichloroethanol | cytosol | 1.1.1.1 | CP102254_1_1132 or CP102254_1_1428 or CP102254_1_157 or CP102254_1_2077 or CP102254_1_2366 or CP102254_1_777 | -
alcophosphamide:NAD+ oxidoreductase | H+ + NADH + Aldophosphamide <=> NAD + Alcophosphamide | cytosol | 1.1.1.1 | CP102254_1_1132 or CP102254_1_1428 or CP102254_1_157 or CP102254_1_2077 or CP102254_1_2366 or CP102254_1_777 | -
2-phenyl-1,3-propanediol monocarbamate:NAD+ oxidoreductase | NAD + 2-Phenyl-1,3-propanediol monocarbamate <=> H+ + NADH + 3-Carbamoyl-2-phenylpropionaldehyde | cytosol | 1.1.1.1 | CP102254_1_1132 or CP102254_1_1428 or CP102254_1_157 or CP102254_1_2077 or CP102254_1_2366 or CP102254_1_777 | -
4-hydroxy-5-phenyltetrahydro-1,3-oxazin-2-one:NAD+ oxidoreductase | NAD + 4-Hydroxy-5-phenyltetrahydro-1,3-oxazin-2-one <=> H+ + NADH + 5-Phenyl-1,3-oxazinane-2,4-dione | cytosol | 1.1.1.1 | CP102254_1_1132 or CP102254_1_1428 or CP102254_1_157 or CP102254_1_2077 or CP102254_1_2366 or CP102254_1_777 | -
trans-3-Chloro-2-propene-1-ol:NAD+ oxidoreductase | NAD + trans-3-Chloro-2-propene-1-ol <=> H+ + NADH + 3-Chloroallyl aldehyde | cytosol | 1.1.1.1 | CP102254_1_1132 or CP102254_1_1428 or CP102254_1_157 or CP102254_1_2077 or CP102254_1_2366 or CP102254_1_777 | -
cis-3-Chloro-2-propene-1-ol:NAD+ oxidoreductase | NAD + cis-3-Chloro-2-propene-1-ol <=> H+ + NADH + cis-3-Chloroallyl aldehyde | cytosol | 1.1.1.1 | CP102254_1_1132 or CP102254_1_1428 or CP102254_1_157 or CP102254_1_2077 or CP102254_1_2366 or CP102254_1_777 | -

Subsystem: acetylene degradation